KBase model GCF_000007765.2: Glycolysis / Gluconeogenesis
Organism: Coxiella burnetii RSA 493
14 reactions and 12 genes.
The model file names no subsystems; reactions are grouped by the subsystem or pathway that their identifiers have in BiGG, VMH, KEGG or MetaCyc, so a group may be only a fragment of its pathway.

- ATP + Oxaloacetate <-> ADP + CO2 + Phosphoenolpyruvate in the cytosol. ATP:oxaloacetate carboxy-lyase (transphosphorylating;phosphoenolpyruvate-forming) (EC 4.1.1.49), encoded by pckA [CBU_2092].
- ATP + Pyruvate <-> ADP + Phosphoenolpyruvate + H+ in the cytosol. ATP:pyruvate 2-O-phosphotransferase (EC 2.7.1.40), encoded by pyk [CBU_1781].
- 2-Phospho-D-glycerate <-> H2O + Phosphoenolpyruvate in the cytosol. 2-phospho-D-glycerate hydro-lyase (phosphoenolpyruvate-forming) (EC 4.2.1.11), encoded by eno [CBU_1674].
- NAD + Phosphate + Glyceraldehyde3-phosphate <-> NADH + H+ + 1,3-Bisphospho-D-glycerate in the cytosol. D-Glyceraldehyde-3-phosphate:NAD+ oxidoreductase(phosphorylating) (EC 1.2.1.12, 1.2.1.59), encoded by gap [CBU_1783].
- ATP + 3-Phosphoglycerate <-> ADP + 1,3-Bisphospho-D-glycerate in the cytosol. ATP:3-phospho-D-glycerate 1-phosphotransferase (EC 2.7.2.3), encoded by pgk [CBU_1782].
- H2O + 1,3-Bisphospho-D-glycerate -> Phosphate + H+ + 3-Phosphoglycerate in the cytosol. 3-Phospho-D-glyceroyl phosphate phosphohydrolase (EC 3.6.1.7), encoded by CBU_1995.
- 2-Phospho-D-glycerate <-> 3-Phosphoglycerate in the cytosol. 2-Phospho-D-glycerate 2,3-phosphomutase (EC 5.4.2.1, 5.4.2.11, 5.4.2.12), encoded by yibO [CBU_1536].
- Glyceraldehyde3-phosphate <-> Glycerone-phosphate in the cytosol. D-glyceraldehyde-3-phosphate aldose-ketose-isomerase (EC 5.3.1.1), encoded by tpiA [CBU_1450].
- Acetyl-CoA + Dihydrolipoamide <-> CoA + S-Acetyldihydrolipoamide in the cytosol. acetyl-CoA:enzyme N6-(dihydrolipoyl)lysine S-acetyltransferase (EC 2.3.1.12), encoded by pdhC [CBU_0462].
- Lipoamide + 2-Hydroxyethyl-ThPP <-> TPP + S-Acetyldihydrolipoamide in the cytosol. 2-(alpha-Hydroxyethyl)thiamine diphosphate:lipoamide (EC 1.2.4.1), encoded by pdhA [CBU_0461].
- Pyruvate + TPP + H+ -> CO2 + 2-Hydroxyethyl-ThPP in the cytosol. pyruvate:thiamin diphosphate acetaldehydetransferase (decarboxylating) (EC 1.2.4.1, 2.2.1.6, 4.1.1.1), encoded by pdhA [CBU_0461].
- Glucose-1-phosphate <-> D-glucose-6-phosphate in the cytosol. alpha-D-Glucose 1-phosphate 1,6-phosphomutase (EC 5.4.2.2, 5.4.2.5), encoded by CBU_0294.
- D-glucose-6-phosphate <-> beta-D-Glucose 6-phosphate in the cytosol. alpha-D-Glucose 6-phosphate ketol-isomerase (EC 5.1.3.15, 5.3.1.9), encoded by pgi [CBU_0848].
- beta-D-Glucose 6-phosphate <-> D-fructose-6-phosphate in the cytosol. beta-D-Glucose 6-phosphate ketol-isomerase (EC 5.3.1.9), encoded by pgi [CBU_0848].

Genes: pckA, pdhA, pyk, gap, pgi, tpiA, pdhC, pgk, yibO, CBU_1995, eno, CBU_0294